A KEGG organism pathway
Organism: Enterobacter sp. ODB01 (Prokaryotes > Bacteria > Enterobacteria > Enterobacter) (part 5 of 8)
Projected from a reference pathway through KEGG orthologs, so not all of it need apply to this organism.

Reaction sequence 82 (genes listed for only part of it):
3) 5-Hydroxyisourate <=> 5-Hydroxy-2-oxo-4-ureido-2,5-dihydro-1H-imidazole-5-carboxylate. 5-Hydroxyisourate + H2O <=> 5-Hydroxy-2-oxo-4-ureido-2,5-dihydro-1H-imidazole-5-carboxylate (R06601, EC 3.5.2.17). Catalysed by 5-hydroxyisourate hydrolase: A4308_07540, A4308_12700.
4) 5-Hydroxy-2-oxo-4-ureido-2,5-dihydro-1H-imidazole-5-carboxylate <=> (S)-Allantoin. 5-Hydroxy-2-oxo-4-ureido-2,5-dihydro-1H-imidazole-5-carboxylate <=> (S)-Allantoin + CO2 (R06604, EC 4.1.1.97). Catalysed by 2-oxo-4-hydroxy-4-carboxy-5-ureidoimidazoline decarboxylase: A4308_12695.
5) (S)-Allantoin <=> Allantoate. (S)-Allantoin + H2O <=> Allantoate (R02425, EC 3.5.2.5). Catalysed by allantoinase: A4308_12725.
6) Allantoate <=> Urea. Reaction R02422. No gene is listed for this step.

Reaction sequence 83 (genes listed for only part of it):
1) Ascorbate <=> L-Ascorbate 6-phosphate. Protein N(pi)-phospho-L-histidine + Ascorbate <=> Protein histidine + L-Ascorbate 6-phosphate (R07671, EC 2.7.1.194). Catalysed by ascorbate PTS system EIIA or EIIAB component: A4308_00685, A4308_20225; ascorbate PTS system EIIB component: A4308_00690, A4308_20220; ascorbate PTS system EIIC component: A4308_00695, A4308_20215.
2) L-Ascorbate 6-phosphate <=> 3-Dehydro-L-gulonate 6-phosphate. L-Ascorbate 6-phosphate + H2O <=> 3-Dehydro-L-gulonate 6-phosphate (R07677, EC 3.1.1.-). Catalysed by L-ascorbate 6-phosphate lactonase: A4308_00700.
3) 3-Dehydro-L-gulonate 6-phosphate <=> L-Xylulose 5-phosphate. 3-Dehydro-L-gulonate 6-phosphate + H+ <=> L-Xylulose 5-phosphate + CO2 (R07125, EC 4.1.1.85). Catalysed by 3-dehydro-L-gulonate-6-phosphate decarboxylase: ulaD (A4308_00680).
4) L-Xylulose 5-phosphate <=> L-Ribulose 5-phosphate. Reaction R03244. No gene is listed for this step.
5) L-Ribulose 5-phosphate <=> D-Xylulose 5-phosphate (R05850, EC 5.1.3.4). Catalysed by L-ribulose-5-phosphate 4-epimerase: araD (A4308_00670).

Reaction sequence 84 (genes listed for only part of it):
1) Acetyl-CoA <=> Malonyl-CoA. ATP + Acetyl-CoA + HCO3- <=> ADP + Orthophosphate + Malonyl-CoA (R00742, EC 6.4.1.2). Catalysed by acetyl-CoA carboxylase, biotin carboxylase subunit: A4308_04695; acetyl-CoA carboxylase carboxyl transferase subunit beta: A4308_20320; acetyl-CoA carboxylase biotin carboxyl carrier protein: A4308_04690.
2) Malonyl-CoA <=> Malonyl-[acyl-carrier protein]. Malonyl-CoA + Acyl-carrier protein <=> CoA + Malonyl-[acyl-carrier protein] (R01626, EC 2.3.1.39). Catalysed by [acyl-carrier-protein] S-malonyltransferase: A4308_13245.
3) From the substrate of step 1: Acetyl-CoA <=> Acetyl-[acyl-carrier protein]. Reaction R01624. No gene is listed for this step.
4) Acetyl-[acyl-carrier protein] + Malonyl-[acyl-carrier protein] <=> Acetoacetyl-[acp]. Reaction R04355 (A4308_20355, A4308_13260, A4308_19045), as in step 1 of reaction sequence 1.
  Alternative to steps 3-4: Acetyl-CoA + Malonyl-[acyl-carrier protein] <=> Acetoacetyl-[acp]. Acetyl-CoA + Malonyl-[acyl-carrier protein] <=> Acetoacetyl-[acp] + CoA + CO2 (R10707, EC 2.3.1.180). Catalysed by 3-oxoacyl-[acyl-carrier-protein] synthase III: A4308_13240.

Reaction sequence 85 (genes listed for only part of it):
1) L-Lysine <=> Cadaverine. Reaction R00462. No gene is listed for this step.
2) Cadaverine <=> 5-Aminopentanal. Cadaverine + 2-Oxoglutarate <=> 5-Aminopentanal + L-Glutamate (R12214, EC 2.6.1.82). Catalysed by putrescine aminotransferase: A4308_03850.
3) 5-Aminopentanal <=> 5-Aminopentanoate. 5-Aminopentanal + NAD+ + H2O <=> 5-Aminopentanoate + NADH + H+ (R12215, EC 1.2.1.19). Catalysed by aminobutyraldehyde dehydrogenase: A4308_16345.
4) 5-Aminopentanoate <=> 5-Oxopentanoate. 5-Aminopentanoate + 2-Oxoglutarate <=> 5-Oxopentanoate + L-Glutamate (R02274, EC 2.6.1.48). Catalysed by 4-aminobutyrate aminotransferase / (S)-3-amino-2-methylpropionate transaminase / 5-aminovalerate transaminase: A4308_19030.
5) 5-Oxopentanoate <=> Glutarate. 5-Oxopentanoate + NAD+ + H2O <=> Glutarate + NADH + H+ (R02401, EC 1.2.1.20). Catalysed by succinate-semialdehyde dehydrogenase / glutarate-semialdehyde dehydrogenase: gabD (A4308_04600).
6) Glutarate + 2-Oxoglutarate <=> (S)-2-Hydroxyglutarate + Succinate. Reaction R12216. No gene is listed for this step.
7) (S)-2-Hydroxyglutarate <=> 2-Oxoglutarate. Reaction R12217. No gene is listed for this step.

Reaction sequence 86 (genes listed for only part of it):
1) AMP <=> IMP. Reaction R00181. No gene is listed for this step.
2) IMP <=> Inosine. IMP + H2O <=> Inosine + Orthophosphate (R01126, EC 3.1.3.5, 3.1.3.-). Catalysed by 5'-nucleotidase: A4308_10185; 5'/3'-nucleotidase: surE (A4308_02430); 5'-nucleotidase / UDP-sugar diphosphatase: ushA (A4308_09210); GMP/IMP 5'-nucleotidase: A4308_05415.
3) From the substrate of step 1: AMP <=> Adenosine. AMP + H2O <=> Adenosine + Orthophosphate (R00183, EC 3.1.3.5). Catalysed by 5'-nucleotidase: A4308_10185; 5'/3'-nucleotidase: surE; 5'-nucleotidase / UDP-sugar diphosphatase: ushA.
4) Adenosine <=> Inosine. Adenosine + H2O <=> Inosine + Ammonia (R01560, EC 3.5.4.4). Catalysed by adenosine deaminase: A4308_14405; purine-nucleoside/S-methyl-5'-thioadenosine phosphorylase / adenosine deaminase: A4308_01660.
5) Inosine <=> Hypoxanthine. Inosine + Orthophosphate <=> Hypoxanthine + alpha-D-Ribose 1-phosphate (R01863, EC 2.4.2.1). Catalysed by purine-nucleoside phosphorylase: A4308_20685; purine-nucleoside/S-methyl-5'-thioadenosine phosphorylase / adenosine deaminase: A4308_01660; purine/pyrimidine-nucleoside phosphorylase: A4308_08695.
6) Hypoxanthine <=> Xanthine. Reaction R01768 or R01769. No gene is listed for this step.
7) Xanthine <=> Urate. Reaction R02103 or R02107. No gene is listed for this step.

Reaction sequence 87 (genes listed for only part of it):
1) L-Glutamate <=> 4-Aminobutanoate. Reaction R00261. No gene is listed for this step.
2) 4-Aminobutanoate <=> Succinate semialdehyde. 4-Aminobutanoate + 2-Oxoglutarate <=> Succinate semialdehyde + L-Glutamate (R01648, EC 2.6.1.19). Catalysed by 4-aminobutyrate aminotransferase: A4308_01445, A4308_14635; 4-aminobutyrate aminotransferase / (S)-3-amino-2-methylpropionate transaminase / 5-aminovalerate transaminase: A4308_19030.
3) Succinate semialdehyde <=> Succinate. Succinate semialdehyde + NAD+ + H2O <=> Succinate + NADH + H+ (R00713, EC 1.2.1.16, 1.2.1.24). Catalysed by succinate-semialdehyde dehydrogenase / glutarate-semialdehyde dehydrogenase: gabD; succinate-semialdehyde dehydrogenase: A4308_15670. Alternatively: Succinate semialdehyde + NADP+ + H2O <=> Succinate + NADPH + H+ (R00714, EC 1.2.1.16, 1.2.1.79). Catalysed by succinate-semialdehyde dehydrogenase / glutarate-semialdehyde dehydrogenase: gabD; succinate-semialdehyde dehydrogenase: A4308_15670.

Reaction sequence 88 (genes listed for only part of it):
1) Tetrahydrofolate <=> 5,10-Methylenetetrahydrofolate. 5,10-Methylenetetrahydrofolate + Glycine + H2O <=> Tetrahydrofolate + L-Serine (R00945, EC 2.1.2.1). Catalysed by glycine hydroxymethyltransferase: A4308_21290.
2) 5,10-Methylenetetrahydrofolate <=> 5,10-Methenyltetrahydrofolate. 5,10-Methylenetetrahydrofolate + NADP+ <=> 5,10-Methenyltetrahydrofolate + NADPH (R01220, EC 1.5.1.5). Catalysed by methylenetetrahydrofolate dehydrogenase (NADP+) / methenyltetrahydrofolate cyclohydrolase: A4308_09340.
3) 5,10-Methenyltetrahydrofolate <=> 10-Formyltetrahydrofolate. 5,10-Methenyltetrahydrofolate + H2O <=> 10-Formyltetrahydrofolate + H+ (R01655, EC 3.5.4.9). Catalysed by methylenetetrahydrofolate dehydrogenase (NADP+) / methenyltetrahydrofolate cyclohydrolase: A4308_09340.
4) 10-Formyltetrahydrofolate <=> Tetrahydrofolate. Reaction R00943. No gene is listed for this step.

Reaction sequence 89 (genes listed for only part of it):
1) Glycine + Lipoylprotein <=> [Protein]-S8-aminomethyldihydrolipoyllysine + CO2 (R03425, EC 1.4.4.2). Catalysed by glycine cleavage system P protein (glycine dehydrogenase): A4308_02985.
2) [Protein]-S8-aminomethyldihydrolipoyllysine + Tetrahydrofolate <=> Dihydrolipoylprotein + 5,10-Methylenetetrahydrofolate + Ammonia (R04125, EC 2.1.2.10). Catalysed by glycine cleavage system T protein (aminomethyltransferase): gcvT (A4308_02995).
3) Dihydrolipoylprotein <=> Lipoylprotein. Reaction R03815. No gene is listed for this step.
4) From the substrate of step 2: Glycine + Tetrahydrofolate <=> Ammonia + 5,10-Methylenetetrahydrofolate. Glycine + Tetrahydrofolate + NAD+ <=> 5,10-Methylenetetrahydrofolate + Ammonia + CO2 + NADH + H+ (R01221, EC 1.4.1.27). Catalysed by glycine cleavage system P protein (glycine dehydrogenase): A4308_02985; glycine cleavage system T protein (aminomethyltransferase): gcvT; glycine cleavage system H protein: A4308_02990.

Reaction sequence 90 (genes listed for only part of it):
1) GMP <=> Guanosine. GMP + H2O <=> Guanosine + Orthophosphate (R01227, EC 3.1.3.5, 3.1.3.-). Catalysed by 5'-nucleotidase: A4308_10185; 5'/3'-nucleotidase: surE; 5'-nucleotidase / UDP-sugar diphosphatase: ushA; GMP/IMP 5'-nucleotidase: A4308_05415.
2) Guanosine <=> Guanine. Guanosine + Orthophosphate <=> Guanine + alpha-D-Ribose 1-phosphate (R02147, EC 2.4.2.1). Catalysed by purine-nucleoside phosphorylase: A4308_20685; purine-nucleoside/S-methyl-5'-thioadenosine phosphorylase / adenosine deaminase: A4308_01660; purine/pyrimidine-nucleoside phosphorylase: A4308_08695.
3) Guanine <=> Xanthine. Guanine + H2O <=> Xanthine + Ammonia (R01676, EC 3.5.4.3). Catalysed by guanine deaminase: A4308_12705.
4) Xanthine <=> Urate. Reaction R02103 or R02107. No gene is listed for this step.

Reaction sequence 91 (genes listed for only part of it):
1) 3-Phospho-D-glycerate <=> 3-Phosphonooxypyruvate. 3-Phospho-D-glycerate + NAD+ <=> 3-Phosphonooxypyruvate + NADH + H+ (R01513, EC 1.1.1.95). Catalysed by D-3-phosphoglycerate dehydrogenase / 2-oxoglutarate reductase: A4308_03035.
2) 3-Phosphonooxypyruvate <=> O-Phospho-L-serine. O-Phospho-L-serine + 2-Oxoglutarate <=> 3-Phosphonooxypyruvate + L-Glutamate (R04173, EC 2.6.1.52). Catalysed by phosphoserine aminotransferase: A4308_11490.
3) O-Phospho-L-serine <=> L-Serine. Reaction R00582. No gene is listed for this step.

Reaction sequence 92 (genes listed for only part of it):
1) L-Arginine <=> Agmatine. L-Arginine <=> Agmatine + CO2 (R00566, EC 4.1.1.19). Catalysed by arginine decarboxylase: A4308_03205.
2) Agmatine <=> Putrescine. Agmatine + H2O <=> Putrescine + Urea (R01157, EC 3.5.3.11). Catalysed by agmatinase: A4308_03170.
3) New starting compound: S-Adenosyl-L-methionine <=> S-Adenosylmethioninamine. Reaction R00178. No gene is listed for this step.
4) S-Adenosylmethioninamine + Putrescine <=> Spermidine. Reaction R01920. No gene is listed for this step.

Reaction sequence 93 (genes listed for only part of it):
1) Phosphatidate <=> CDP-diacylglycerol. Reaction R01799. No gene is listed for this step.
2) CDP-diacylglycerol <=> Phosphatidylserine. CDP-diacylglycerol + L-Serine <=> CMP + Phosphatidylserine (R01800, EC 2.7.8.8). Catalysed by CDP-diacylglycerol---serine O-phosphatidyltransferase: pssA (A4308_21460).
3) Phosphatidylserine <=> Phosphatidylethanolamine. Phosphatidylserine <=> Phosphatidylethanolamine + CO2 (R02055, EC 4.1.1.65). Catalysed by phosphatidylserine decarboxylase: psd (A4308_00840).

Further reactions:
  3-Hydroxypropionyl-CoA <=> Propenoyl-CoA. 3-Hydroxypropionyl-CoA <=> Propenoyl-CoA + H2O (R03045, EC 4.2.1.17). Catalysed by enoyl-CoA hydratase: A4308_14965; 3-hydroxyacyl-CoA dehydrogenase / enoyl-CoA hydratase / 3-hydroxybutyryl-CoA epimerase: fadJ; 3-hydroxyacyl-CoA dehydrogenase / enoyl-CoA hydratase / 3-hydroxybutyryl-CoA epimerase / enoyl-CoA isomerase: fadB.
  Propenoyl-CoA <=> Propanoyl-CoA. Propanoyl-CoA + NADP+ <=> Propenoyl-CoA + NADPH + H+ (R00919, EC 1.3.1.-). Catalysed by acrylyl-CoA reductase (NADPH): A4308_04670.
  2-Hydroxymuconate <=> gamma-Oxalocrotonate (R03966, EC 5.3.2.6). Catalysed by 4-oxalocrotonate tautomerase: A4308_16215.
  Acetaldehyde <=> Acetyl-CoA. Acetaldehyde + CoA + NAD+ <=> Acetyl-CoA + NADH + H+ (R00228, EC 1.2.1.10). Catalysed by acetaldehyde dehydrogenase / alcohol dehydrogenase: A4308_17170.
  2-Hydroxy-5-methyl-cis,cis-muconate <=> 2-Oxo-5-methyl-cis-muconate (R05389, EC 5.3.2.6). Catalysed by 4-oxalocrotonate tautomerase: A4308_16215.
  3-Oxo-OPC8-CoA <=> OPC6-CoA. OPC6-CoA + Acetyl-CoA <=> CoA + 3-Oxo-OPC8-CoA (R07891, EC 2.3.1.16). Catalysed by acetyl-CoA acyltransferase: fadA, fadI.
  3-Oxo-OPC6-CoA <=> OPC4-CoA. OPC4-CoA + Acetyl-CoA <=> CoA + 3-Oxo-OPC6-CoA (R07895, EC 2.3.1.16). Catalysed by acetyl-CoA acyltransferase: fadA, fadI.
  3-Oxo-OPC4-CoA <=> (+)-7-Isojasmonic acid CoA. (+)-7-Isojasmonic acid CoA + Acetyl-CoA <=> CoA + 3-Oxo-OPC4-CoA (R07899, EC 2.3.1.16). Catalysed by acetyl-CoA acyltransferase: fadA, fadI.
  2-Oxoglutarate <=> L-Glutamate. L-Glutamate + NADP+ + H2O <=> 2-Oxoglutarate + Ammonia + NADPH + H+ (R00248, EC 1.4.1.13, 1.4.1.4). Catalysed by glutamate dehydrogenase (NADP+): A4308_13645; glutamate synthase (NADPH) large chain: gltB (A4308_04495); glutamate synthase (NADPH) small chain: A4308_04500.
  trans-Anhydromevalonate 5-phosphate <=> Isopentenyl phosphate. trans-Anhydromevalonate 5-phosphate <=> Isopentenyl phosphate + CO2 (R12895, EC 4.1.1.126). Catalysed by flavin prenyltransferase: A4308_02390, A4308_20295.
  (5S,6S)-6-Amino-5-hydroxycyclohexa-1,3-diene-1-carboxylate <=> (1R,6S)-6-Amino-5-oxocyclohex-2-ene-1-carboxylate (R09707, EC 5.3.3.17). Catalysed by trans-2,3-dihydro-3-hydroxyanthranilate isomerase: A4308_14585.
  L-Lysine <=> D-Lysine (R00460, EC 5.1.1.10). Catalysed by amino-acid racemase: A4308_02800.
  L-2-Aminoadipate <=> 2-Oxoadipate. L-2-Aminoadipate + 2-Oxoglutarate <=> 2-Oxoadipate + L-Glutamate (R01939, EC 2.6.1.39). Catalysed by 2-aminoadipate transaminase: A4308_01935.
  2-Oxoadipate <=> (R)-2-Hydroxyglutarate. 2-Oxoadipate + Oxygen <=> (R)-2-Hydroxyglutarate + CO2 (R13011, EC 1.13.11.93). Catalysed by 2-oxoadipate dioxygenase/decarboxylase: A4308_15470.
  (R)-2-Hydroxyglutarate <=> 2-Oxoglutarate (R13036, EC 1.1.-.-). Catalysed by (R)-2-hydroxyglutarate dehydrogenase: A4308_13990.
  Hydroxypyruvate <=> D-Glycerate. D-Glycerate + NAD+ <=> Hydroxypyruvate + NADH + H+ (R01388, EC 1.1.1.81). Catalysed by glyoxylate/hydroxypyruvate/2-ketogluconate reductase: A4308_08020; glyoxylate/hydroxypyruvate reductase: ghrA (A4308_12950).
  D-Glycerate <=> 2-Phospho-D-glycerate. D-Glycerate + ATP <=> 2-Phospho-D-glycerate + ADP (R08572, EC 2.7.1.165). Catalysed by glycerate 2-kinase: A4308_02560.
  2-Phosphoglycolate <=> Glycolate. 2-Phosphoglycolate + H2O <=> Glycolate + Orthophosphate (R01334, EC 3.1.3.18). Catalysed by phosphoglycolate phosphatase: A4308_05340.
  Glyoxylate + L-Glutamate <=> 2-Oxoglutarate + Glycine. Glycine + 2-Oxoglutarate <=> Glyoxylate + L-Glutamate (R00372, EC 2.6.1.-). Catalysed by 2-aminoadipate transaminase: A4308_01935.
  Glyoxylate <=> Glycine. L-Alanine + Glyoxylate <=> Pyruvate + Glycine (R00369, EC 2.6.1.-). Catalysed by 2-aminoadipate transaminase: A4308_01935.
  Hydroxypyruvate <=> D-Glycerate. D-Glycerate + NADP+ <=> Hydroxypyruvate + NADPH + H+ (R01392, EC 1.1.1.79, 1.1.1.81). Catalysed by glyoxylate/hydroxypyruvate/2-ketogluconate reductase: A4308_08020; glyoxylate/hydroxypyruvate reductase: ghrA.
  Uridine <=> alpha-D-Ribose 1-phosphate. Uridine + Orthophosphate <=> Uracil + alpha-D-Ribose 1-phosphate (R01876, EC 2.4.2.2, 2.4.2.3). Catalysed by uridine phosphorylase: A4308_06110; purine/pyrimidine-nucleoside phosphorylase: A4308_08695.
  D-Xylulose <=> D-Xylulose 5-phosphate. ATP + D-Xylulose <=> ADP + D-Xylulose 5-phosphate (R01639, EC 2.7.1.17). Catalysed by xylulokinase: A4308_07975.
  Cob(II)yrinate a,c diamide <=> Adenosyl cobyrinate a,c diamide. 2 ATP + 2 Cob(II)yrinate a,c diamide + [Reduced NADPH---hemoprotein reductase] <=> 2 Triphosphate + 2 Adenosyl cobyrinate a,c diamide + [Oxidized NADPH---hemoprotein reductase] (R12184, EC 2.5.1.17). Catalysed by cob(I)alamin adenosyltransferase: A4308_16775.
  trans-Cinnamate <=> cis-3-(3-Carboxyethenyl)-3,5-cyclohexadiene-1,2-diol. trans-Cinnamate + Oxygen + NADH + H+ <=> cis-3-(3-Carboxyethenyl)-3,5-cyclohexadiene-1,2-diol + NAD+ (R06783, EC 1.14.12.19). Catalysed by 3-phenylpropionate/trans-cinnamate dioxygenase ferredoxin reductase component: A4308_03130.
  Tetracycline <=> Chlortetracycline. Tetracycline + FADH2 + Cl- + Oxygen + H+ <=> Chlortetracycline + FAD + 2 H2O (R11478, EC 1.14.19.49). Catalysed by tetracycline 7-halogenase / FADH2 O2-dependent halogenase: A4308_19035.
  Coproporphyrin III <=> Fe-coproporphyrin III. Fe-coproporphyrin III + 2 H+ <=> Coproporphyrin III + Fe2+ (R11329, EC 4.99.1.9). Catalysed by protoporphyrin/coproporphyrin ferrochelatase: A4308_09190.
  L-Leucine <=> 4-Methyl-2-oxopentanoate. L-Leucine + 2-Oxoglutarate <=> 4-Methyl-2-oxopentanoate + L-Glutamate (R01090, EC 2.6.1.42). Catalysed by branched-chain amino acid aminotransferase: A4308_06410.
  Oxaloacetate <=> L-Aspartate. L-Aspartate + 2-Oxoglutarate <=> Oxaloacetate + L-Glutamate (R00355, EC 2.6.1.1). Catalysed by aspartate aminotransferase: A4308_11590.
  Pyruvate <=> L-Alanine. L-Alanine + 2-Oxoglutarate <=> Pyruvate + L-Glutamate (R00258, EC 2.6.1.2). Catalysed by alanine-synthesizing transaminase: A4308_20160.
  N-Acetyl-L-citrulline <=> L-Citrulline. N-Acetyl-L-citrulline + H2O <=> Acetate + L-Citrulline (R09107, EC 3.5.1.16). Catalysed by acetylornithine deacetylase: A4308_06525.
  Anthraniloyl-CoA <=> 2-Methylquinolin-4-ol. Anthraniloyl-CoA + 2 Malonyl-CoA <=> 2-Methylquinolin-4-ol + 3 CO2 + 3 CoA (R12049, EC 2.3.1.-). Catalysed by acyl carrier protein: A4308_13255, A4308_19060.
  Indoleglycerol phosphate <=> Indole. Indoleglycerol phosphate <=> Indole + D-Glyceraldehyde 3-phosphate (R02340, EC 4.2.1.20). Catalysed by tryptophan synthase alpha chain: A4308_16815; tryptophan synthase beta chain: A4308_16810.
  2-Dehydropantoate <=> (R)-Pantoate. (R)-Pantoate + NADP+ <=> 2-Dehydropantoate + NADPH + H+ (R02472, EC 1.1.1.169). Catalysed by 2-dehydropantoate 2-reductase: A4308_08865, A4308_09535.
  D-4'-Phosphopantothenate <=> (R)-4'-Phosphopantothenoyl-L-cysteine. CTP + D-4'-Phosphopantothenate + L-Cysteine <=> CMP + Diphosphate + (R)-4'-Phosphopantothenoyl-L-cysteine (R04231, EC 6.3.2.5). Catalysed by phosphopantothenoylcysteine decarboxylase / phosphopantothenate---cysteine ligase: A4308_07675.
  (R)-4'-Phosphopantothenoyl-L-cysteine <=> Pantetheine 4'-phosphate. (R)-4'-Phosphopantothenoyl-L-cysteine <=> Pantetheine 4'-phosphate + CO2 (R03269, EC 4.1.1.36). Catalysed by phosphopantothenoylcysteine decarboxylase / phosphopantothenate---cysteine ligase: A4308_07675.
  Pantetheine 4'-phosphate <=> Dephospho-CoA. ATP + Pantetheine 4'-phosphate <=> Diphosphate + Dephospho-CoA (R03035, EC 2.7.7.3). Catalysed by pantetheine-phosphate adenylyltransferase: coaD (A4308_07700).
  Acetate <=> Acetyl-CoA. ATP + Acetate + CoA <=> AMP + Diphosphate + Acetyl-CoA (R00235, EC 6.2.1.1). Catalysed by acetyl-CoA synthetase: A4308_01175.
  CO2 <=> Formate. CO2 + Hydrogen <=> Formate (R12754, EC 1.17.98.5). Catalysed by formate dehydrogenase (hydrogenase) / hydrogen-dependent carbon dioxide reductase: A4308_01155, A4308_01160, A4308_14045.
  5,10-Methylenetetrahydrofolate <=> 5-Methyltetrahydrofolate. 5-Methyltetrahydrofolate + NAD+ <=> 5,10-Methylenetetrahydrofolate + NADH + H+ (R07168, EC 1.5.1.54). Catalysed by methylenetetrahydrofolate reductase (NADH): metF (A4308_06555).
  Thiamin monophosphate <=> Thiamine. Thiamin monophosphate + H2O <=> Thiamine + Orthophosphate (R02135, EC 3.1.3.100). Catalysed by ribosome biogenesis GTPase / thiamine phosphate phosphatase: A4308_00835.
  L-Threonine <=> 2-Oxobutanoate. L-Threonine <=> 2-Oxobutanoate + Ammonia (R00996, EC 4.3.1.19). Catalysed by threonine dehydratase: A4308_04055, A4308_06400.
  (Gal)1 (GlcNAc)2 (S)1 <=> (Gal)1 (GlcNAc)1 (S)1. G13074 + H2O <=> G01391 + N-Acetyl-D-glucosamine (R07809, EC 3.2.1.52). Catalysed by hexosaminidase: A4308_00340.
  (Gal)1 (GlcNAc)2 (S)2 <=> (Gal)1 (GlcNAc)1 (S)1. G13073 + H2O <=> G01391 + N-Acetyl-D-glucosamine 6-sulfate (R07810, EC 3.2.1.52). Catalysed by hexosaminidase: A4308_00340.
  S-Ribosyl-L-homocysteine <=> L-Homocysteine. S-Ribosyl-L-homocysteine <=> (S)-4,5-Dihydroxypentane-2,3-dione + L-Homocysteine (R01291, EC 4.4.1.21). Catalysed by S-ribosylhomocysteine lyase: A4308_02095.
  7,8-Dihydroneopterin 3'-triphosphate <=> 6-Pyruvoyltetrahydropterin. 7,8-Dihydroneopterin 3'-triphosphate <=> 6-Pyruvoyltetrahydropterin + Triphosphate (R04286, EC 4.2.3.12). Catalysed by 6-pyruvoyltetrahydropterin/6-carboxytetrahydropterin synthase: A4308_02500.
  Ammonia <=> L-Glutamine. ATP + L-Glutamate + Ammonia <=> ADP + Orthophosphate + L-Glutamine (R00253, EC 6.3.1.2). Catalysed by glutamine synthetase: glnA (A4308_06925).
  (2R)-3-Sulfolactate <=> 3-Sulfopyruvate. (2R)-3-Sulfolactate + NAD+ <=> 3-Sulfopyruvate + NADH + H+ (R07136, EC 1.1.1.37). Catalysed by malate dehydrogenase: A4308_04575.
  L-Aspartate 4-semialdehyde <=> L-2,4-Diaminobutanoate. L-Glutamate + L-Aspartate 4-semialdehyde <=> 2-Oxoglutarate + L-2,4-Diaminobutanoate (R06977, EC 2.6.1.76). Catalysed by diaminobutyrate-2-oxoglutarate transaminase: A4308_19535.
  3-Oxopropanoate <=> Acetyl-CoA. 3-Oxopropanoate + CoA + NAD+ <=> Acetyl-CoA + CO2 + NADH + H+ (R00705, EC 1.2.1.18, 1.2.1.27). Catalysed by malonate-semialdehyde dehydrogenase (acetylating) / methylmalonate-semialdehyde dehydrogenase: A4308_21045.
  3-Oxopropanoate <=> Acetyl-CoA. 3-Oxopropanoate + CoA + NADP+ <=> Acetyl-CoA + CO2 + NADPH + H+ (R00706, EC 1.2.1.18). Catalysed by malonate-semialdehyde dehydrogenase (acetylating) / methylmalonate-semialdehyde dehydrogenase: A4308_21045.
  Pantothenate <=> D-4'-Phosphopantothenate. ATP + Pantothenate <=> ADP + D-4'-Phosphopantothenate (R03018, EC 2.7.1.33). Catalysed by type I pantothenate kinase: A4308_08115.
  Reduced FMN <=> FMN. Reduced FMN + NAD+ <=> FMN + NADH + H+ (R05705, EC 1.5.1.41). Catalysed by NAD(P)H-flavin reductase: fre (A4308_06055).
  Acetoacetate <=> (R)-3-Hydroxybutanoate. (R)-3-Hydroxybutanoate + NAD+ <=> Acetoacetate + NADH + H+ (R01361, EC 1.1.1.30). Catalysed by 3-hydroxybutyrate dehydrogenase: A4308_13895.
  1-Dephospho-KDO2-lipid A <=> 1-PEtN-KDO2-lipid A. Phosphatidylethanolamine + 1-Dephospho-KDO2-lipid A <=> Diacylglycerol + 1-PEtN-KDO2-lipid A (R12202, EC 2.7.8.43). Catalysed by lipid A ethanolaminephosphotransferase: A4308_14265.
  L-Serine <=> Pyruvate. L-Serine <=> Pyruvate + Ammonia (R00220, EC 4.3.1.17, 4.3.1.19). Catalysed by L-serine dehydratase: A4308_02615, A4308_17755; threonine dehydratase: A4308_04055, A4308_06400.
  8-Amino-7-(carboxyamino)nonanoate <=> Dethiobiotin. 8-Amino-7-(carboxyamino)nonanoate + ATP <=> Dethiobiotin + ADP + Orthophosphate (R12934, EC 6.3.3.3). Catalysed by dethiobiotin synthetase: bioD, A4308_14690.
  S-Adenosyl-L-methionine <=> S-Adenosyl-L-homocysteine. S-Adenosyl-L-methionine + DNA cytosine <=> S-Adenosyl-L-homocysteine + 5-Methylcytosine in DNA (R04858, EC 2.1.1.37). Catalysed by DNA (cytosine-5)-methyltransferase 1: A4308_18895.
  1D-myo-Inositol 3-phosphate <=> myo-Inositol. 1D-myo-Inositol 3-phosphate + H2O <=> myo-Inositol + Orthophosphate (R01187, EC 3.1.3.25). Catalysed by myo-inositol-1(or 4)-monophosphatase: A4308_21260.
  Glycerone <=> Glycerone phosphate. ATP + Glycerone <=> ADP + Glycerone phosphate (R01011, EC 2.7.1.29). Catalysed by glycerone kinase: A4308_04480.
  6-Phospho-D-gluconate <=> 2-Dehydro-3-deoxy-6-phospho-D-gluconate. 6-Phospho-D-gluconate <=> 2-Dehydro-3-deoxy-6-phospho-D-gluconate + H2O (R02036, EC 4.2.1.12). Catalysed by phosphogluconate dehydratase: A4308_17940.
  (S)-Malate <=> Pyruvate + CO2. (S)-Malate + NADP+ <=> Pyruvate + CO2 + NADPH + H+ (R00216, EC 1.1.1.40). Catalysed by malate dehydrogenase (oxaloacetate-decarboxylating)(NADP+): A4308_20805.
  sn-Glycerol 3-phosphate <=> 1-Acyl-sn-glycerol 3-phosphate. sn-Glycerol 3-phosphate + Acyl-CoA <=> 1-Acyl-sn-glycerol 3-phosphate + CoA (R00851, EC 2.3.1.15). Catalysed by glycerol-3-phosphate O-acyltransferase: A4308_01330.
  1-Acyl-sn-glycerol 3-phosphate <=> Phosphatidate. Phosphatidate + CoA <=> 1-Acyl-sn-glycerol 3-phosphate + Acyl-CoA (R02241, EC 2.3.1.51). Catalysed by 1-acyl-sn-glycerol-3-phosphate acyltransferase: A4308_03530.
  Monodechloroaminopyrrolnitrin <=> Aminopyrrolnitrin. Monodechloroaminopyrrolnitrin + FADH2 + Cl- + Oxygen + H+ <=> Aminopyrrolnitrin + FAD + 2 H2O (R11106, EC 1.14.19.-). Catalysed by tetracycline 7-halogenase / FADH2 O2-dependent halogenase: A4308_19035.
  (S)-1-Pyrroline-5-carboxylate <=> L-Proline. L-Proline + NAD+ <=> (S)-1-Pyrroline-5-carboxylate + NADH + H+ (R01248, EC 1.5.1.2). Catalysed by pyrroline-5-carboxylate reductase: A4308_08670.
  Sedoheptulose 7-phosphate <=> D-glycero-alpha-D-manno-Heptose 7-phosphate (R09769, EC 5.3.1.28). Catalysed by D-sedoheptulose 7-phosphate isomerase: gmhA.
  1,6-Anhydro-N-acetyl-beta-muramate <=> N-Acetylmuramic acid 6-phosphate. ATP + 1,6-Anhydro-N-acetyl-beta-muramate + H2O <=> ADP + N-Acetylmuramic acid 6-phosphate (R12755, EC 2.7.1.170). Catalysed by anhydro-N-acetylmuramic acid kinase: anmK (A4308_14315).
  Prephenate <=> L-Arogenate. Oxaloacetate + L-Arogenate <=> L-Aspartate + Prephenate (R01731, EC 2.6.1.57). Catalysed by aromatic-amino-acid transaminase: A4308_01265.
  3-Methyl-2-oxobutanoic acid + Acetyl-CoA <=> alpha-Isopropylmalate. alpha-Isopropylmalate + CoA <=> Acetyl-CoA + 3-Methyl-2-oxobutanoic acid + H2O (R01213, EC 2.3.3.13). Catalysed by 2-isopropylmalate synthase: A4308_02085.
  Pectin <=> Pectate. Pectin + n H2O <=> n Methanol + Pectate (R02362, EC 3.1.1.11). Catalysed by pectinesterase: A4308_10565.
  L-Ornithine <=> D-Ornithine (R00672, EC 5.1.1.10). Catalysed by amino-acid racemase: A4308_02800.
  L-Arogenate <=> L-Phenylalanine. L-Arogenate <=> L-Phenylalanine + H2O + CO2 (R00691, EC 4.2.1.51). Catalysed by chorismate mutase / prephenate dehydratase: pheA.
  N-Acetyl-D-glucosamine <=> N-Acetyl-D-glucosamine 6-phosphate. ATP + N-Acetyl-D-glucosamine <=> ADP + N-Acetyl-D-glucosamine 6-phosphate (R01201, EC 2.7.1.59). Catalysed by N-acetylglucosamine kinase: A4308_13410.
  L-Ornithine <=> Putrescine. L-Ornithine <=> Putrescine + CO2 (R00670, EC 4.1.1.17). Catalysed by ornithine decarboxylase: A4308_03375, A4308_10260.
  Nitrate <=> Nitrite. Nitrate + Hydroquinone <=> Nitrite + Quinone + H2O (R09497, EC 1.7.5.1). Catalysed by nitrate reductase / nitrite oxidoreductase, alpha subunit: narZ; nitrate reductase / nitrite oxidoreductase, beta subunit: narH; nitrate reductase gamma subunit: narI.
  Hexadecanoic acid <=> Palmitoyl-CoA. ATP + Hexadecanoic acid + CoA <=> AMP + Palmitoyl-CoA + Diphosphate (R01280, EC 6.2.1.3). Catalysed by long-chain-fatty-acid---CoA ligase: A4308_12195, A4308_17715, A4308_19055.
  Ubiquinone + NADH + H+ => Ubiquinol + NAD+. Ubiquinone + NADH + H+ + 4 H+ <=> Ubiquinol + NAD+ + 4 H+ (R11945, EC 7.1.1.2). Catalysed by NADH-quinone oxidoreductase subunit A: A4308_20150; NADH-quinone oxidoreductase subunit B: A4308_20145; NADH-quinone oxidoreductase subunit E: A4308_20135; NADH-quinone oxidoreductase subunit F: A4308_20130; NADH-quinone oxidoreductase subunit G: A4308_20125; NADH-quinone oxidoreductase subunit H: A4308_20120; NADH-quinone oxidoreductase subunit I: A4308_20115; NADH-quinone oxidoreductase subunit J: A4308_20110; NADH-quinone oxidoreductase subunit K: A4308_20105; NADH-quinone oxidoreductase subunit L: A4308_20100; NADH-quinone oxidoreductase subunit M: A4308_20095; NADH-quinone oxidoreductase subunit N: A4308_20090; NADH-quinone oxidoreductase subunit C/D: A4308_20140.
  D-Ribose 5-phosphate <=> 5-Phospho-alpha-D-ribose 1-diphosphate. ATP + D-Ribose 5-phosphate <=> AMP + 5-Phospho-alpha-D-ribose 1-diphosphate (R01049, EC 2.7.6.1). Catalysed by ribose-phosphate pyrophosphokinase: A4308_17365.
  2-Oxoadipate <=> Glutaryl-CoA. 2-Oxoadipate + CoA + NAD+ <=> Glutaryl-CoA + CO2 + NADH + H+ (R01933, EC 1.2.1.-). Catalysed by 2-oxoglutarate dehydrogenase E2 component (dihydrolipoamide succinyltransferase): A4308_10360.
  Malonyl-[acyl-carrier protein] + Hexadecanoyl-[acp] <=> 3-Oxostearoyl-[acp]. Hexadecanoyl-[acp] + Malonyl-[acyl-carrier protein] <=> 3-Oxostearoyl-[acp] + Acyl-carrier protein + CO2 (R07762, EC 2.3.1.179, 2.3.1.41). Catalysed by 3-oxoacyl-[acyl-carrier-protein] synthase I: A4308_20355; 3-oxoacyl-[acyl-carrier-protein] synthase II: A4308_13260, A4308_19045.
  3-Oxostearoyl-[acp] <=> (3R)-3-Hydroxyoctadecanoyl-[acyl-carrier protein]. 3-Oxostearoyl-[acp] + NADPH + H+ <=> (3R)-3-Hydroxyoctadecanoyl-[acyl-carrier protein] + NADP+ (R07763, EC 1.1.1.100). Catalysed by 3-oxoacyl-[acyl-carrier protein] reductase: A4308_09855, fabG.
  (2E)-Octadecenoyl-[acp] <=> Octadecanoyl-[acyl-carrier protein]. (2E)-Octadecenoyl-[acp] + NADH + H+ <=> Octadecanoyl-[acyl-carrier protein] + NAD+ (R07765, EC 1.3.1.9). Catalysed by enoyl-[acyl-carrier protein] reductase I: A4308_16660.
  Retinol <=> Retinal. Retinol + NAD+ <=> Retinal + NADH + H+ (R02124, EC 1.1.1.1). Catalysed by S-(hydroxymethyl)glutathione dehydrogenase / alcohol dehydrogenase: A4308_15380; alcohol dehydrogenase, propanol-preferring: adhP (A4308_16080).
  CoA <=> Acyl-carrier protein. CoA + Apo-[acyl-carrier protein] <=> Adenosine 3',5'-bisphosphate + Acyl-carrier protein (R01625, EC 2.7.8.7, 2.7.8.-). Catalysed by holo-[acyl-carrier protein] synthase: acpS (A4308_21360); enterobactin synthetase component D / holo-[acyl-carrier protein] synthase: A4308_09770; 4'-phosphopantetheinyl transferase: A4308_05600.
  Acyl-carrier protein <=> Pantetheine 4'-phosphate. Acyl-carrier protein + H2O <=> Pantetheine 4'-phosphate + Apo-[acyl-carrier protein] (R01623, EC 3.1.4.14). Catalysed by acyl carrier protein phosphodiesterase: A4308_08760.
  Pantetheine 4'-phosphate <=> Dephospho-CoA. Dephospho-CoA + H2O <=> Pantetheine 4'-phosphate + AMP (R03036, EC 3.6.1.9). Catalysed by nucleoside triphosphate diphosphatase: mazG (A4308_02540).
  Acetoacetyl-CoA <=> Acetoacetate. Succinyl-CoA + Acetoacetate <=> Succinate + Acetoacetyl-CoA (R00410, EC 2.8.3.5). Catalysed by 3-oxoacid CoA-transferase subunit A: A4308_13915; 3-oxoacid CoA-transferase subunit B: A4308_13910.
  Acetoacetyl-CoA <=> (S)-3-Hydroxybutanoyl-CoA. (S)-3-Hydroxybutanoyl-CoA + NADP+ <=> Acetoacetyl-CoA + NADPH + H+ (R01976, EC 1.1.1.157). Catalysed by 3-hydroxybutyryl-CoA dehydrogenase: A4308_14975.
  (S)-3-Hydroxybutanoyl-CoA <=> (R)-3-Hydroxybutanoyl-CoA (R03276, EC 5.1.2.3). Catalysed by 3-hydroxyacyl-CoA dehydrogenase / enoyl-CoA hydratase / 3-hydroxybutyryl-CoA epimerase: fadJ; 3-hydroxyacyl-CoA dehydrogenase / enoyl-CoA hydratase / 3-hydroxybutyryl-CoA epimerase / enoyl-CoA isomerase: fadB.
  3-Oxopropanoate <=> beta-Alanine. beta-Alanine + 2-Oxoglutarate <=> 3-Oxopropanoate + L-Glutamate (R00908, EC 2.6.1.19). Catalysed by 4-aminobutyrate aminotransferase: A4308_01445, A4308_14635; 4-aminobutyrate aminotransferase / (S)-3-amino-2-methylpropionate transaminase / 5-aminovalerate transaminase: A4308_19030.
  Propanoyl-CoA <=> Propanoyl phosphate. Propanoyl-CoA + Orthophosphate <=> Propanoyl phosphate + CoA (R00921, EC 2.3.1.8). Catalysed by phosphate acetyltransferase: A4308_20200.
  Propanoyl-CoA <=> 2-Methylacetoacetyl-CoA. Propanoyl-CoA + Acetyl-CoA <=> CoA + 2-Methylacetoacetyl-CoA (R00927, EC 2.3.1.16). Catalysed by acetyl-CoA acyltransferase: fadA, fadI.
  2,5-Dichloro-4-oxohex-2-enedioate <=> 2,5-Dichloro-carboxymethylenebut-2-en-4-olide. 2,5-Dichloro-carboxymethylenebut-2-en-4-olide + H2O <=> 2,5-Dichloro-4-oxohex-2-enedioate (R06835, EC 3.1.1.45). Catalysed by carboxymethylenebutenolidase: A4308_06115.
  Fumarate <=> L-Aspartate. L-Aspartate <=> Fumarate + Ammonia (R00490, EC 4.3.1.1). Catalysed by aspartate ammonia-lyase: aspA (A4308_00965).
  L-Glutamate <=> L-Glutamine. L-Glutamine + H2O <=> L-Glutamate + Ammonia (R00256, EC 3.5.1.2). Catalysed by glutaminase: A4308_15680.

This pathway is Metabolic pathways - Enterobacter sp. ODB01.
KEGG pathway end01100
